SRR9205961.asm1 (Gibbons-Lab/2021_microbiome_course_data): Arginine and proline metabolism
Organism: an organism or community that the file does not name
26 reactions and 21 genes.
The model file names no subsystems; reactions are grouped by the subsystem or pathway that their identifiers have in BiGG, VMH, KEGG or MetaCyc, so a group may be only a fragment of its pathway.

reaction | equation | compartment | EC | gene rule | PMID
ABTA: 4-aminobutyrate transaminase | 4-Aminobutanoate + 2-Oxoglutarate -> L-Glutamate + Succinic semialdehyde | cytosol | 2.6.1.19 | k141_61_172 | -
ACOTA: Acetylornithine transaminase | N2-Acetyl-L-ornithine + 2-Oxoglutarate <-> N-Acetyl-L-glutamate 5-semialdehyde + L-Glutamate | cytosol | 2.6.1.11 | k141_61_172 or k141_62_142 | -
AGPR: N-acetyl-g-glutamyl-phosphate reductase | N-Acetyl-L-glutamate 5-semialdehyde + NADP+ + Phosphate <-> N-Acetyl-L-glutamyl 5-phosphate + H+ + NADPH | cytosol | 1.2.1.38 | k141_61_144 | -
GLU5K: Glutamate 5-kinase | ATP + L-Glutamate -> ADP + L-Glutamate 5-phosphate | cytosol | 2.7.2.11 | k141_9_63 or k141_9_64 | -
G5SD: Glutamate-5-semialdehyde dehydrogenase | L-Glutamate 5-phosphate + H+ + NADPH -> L-Glutamate 5-semialdehyde + NADP+ + Phosphate | cytosol | 1.2.1.41 | k141_9_63 | -
G5SADs: L-glutamate 5-semialdehyde dehydratase (spontaneous) | L-Glutamate 5-semialdehyde -> 1-Pyrroline-5-carboxylate + H2O + H+ | cytosol | - | none (spontaneous) | -
P5CR: Pyrroline-5-carboxylate reductase | 1-Pyrroline-5-carboxylate + 2 H+ + NADPH -> NADP+ + L-Proline | cytosol | 1.5.1.2 | k141_55_167 | -
ORNCD: Ornithine cyclodeaminase | Ornithine <-> Ammonium + L-Proline | cytosol | 4.3.1.12 | k141_61_152 | -
P5CRx: Pyrroline-5-carboxylate reductase(nadh) | 1-Pyrroline-5-carboxylate + 2 H+ + NADH -> NAD+ + L-Proline | cytosol | 1.5.1.2, 1.5.99.8 | k141_55_167 | -
ORNTA: Ornithine transaminase | 2-Oxoglutarate + Ornithine <-> L-Glutamate 5-semialdehyde + L-Glutamate | cytosol | 2.6.1.13 | k141_61_172 or k141_62_142 | -
G5SD2: Glutamate 5 semialdehyde dehydrogenase | L-Glutamate 5-phosphate + H+ + NADH -> L-Glutamate 5-semialdehyde + NAD+ + Phosphate | cytosol | 1.2.1.41 | k141_9_63 | -
ACGK: Acetylglutamate kinase | N-Acetyl-L-glutamate + ATP -> N-Acetyl-L-glutamyl 5-phosphate + ADP | cytosol | 2.7.2.8 | k141_61_174 | -
ACODA: Acetylornithine deacetylase | N2-Acetyl-L-ornithine + H2O -> Acetate + Ornithine | cytosol | 3.5.1.14, 3.5.1.16 | k141_49_138 | -
OCBT: Ornithine carbamoyltransferase | Carbamoyl phosphate + Ornithine <-> L-Citrulline + H+ + Phosphate | cytosol | 2.1.3.3 | k141_1_36 or k141_61_173 | -
ARGSS: Argininosuccinate synthase | L-Aspartate + ATP + L-Citrulline -> AMP + N(omega)-(L-Arginino)succinate + H+ + Diphosphate | cytosol | 6.3.4.5 | k141_61_143 or k141_61_176 | -
ARGSL: Argininosuccinate lyase | N(omega)-(L-Arginino)succinate <-> L-Arginine + Fumarate | cytosol | 4.3.2.1 | k141_61_176 | -
ARGDC: Arginine decarboxylase | L-Arginine + H+ -> Agmatine + CO2 | cytosol | 4.1.1.19 | k141_55_70 | -
AGMT: Agmatinase | Agmatine + H2O -> Putrescine + Urea | cytosol | 3.5.3.11 | k141_1_181 | -
PTRCTA: Putrescine Transaminase | 2-Oxoglutarate + Putrescine -> 4-Aminobutanal + L-Glutamate | cytosol | 2.6.1.29, 2.6.1.82 | k141_62_142 | -
ARGR: Arginine racemase | L-Arginine <-> D-Arginine | cytosol | - | k141_59_41 | -
ORNDC: Ornithine Decarboxylase | H+ + Ornithine -> CO2 + Putrescine | cytosol | 4.1.1.17 | k141_55_70 | -
AMPTASEPG: Aminopeptidase (pro-gly) | H2O + L-Prolinylglycine -> Glycine + L-Proline | cytosol | - | k141_65_44 | -
CBPS: Carbamoyl-phosphate synthase (glutamine-hydrolysing) | 2 ATP + L-Glutamine + H2O + Bicarbonate -> 2 ADP + Carbamoyl phosphate + L-Glutamate + 2 H+ + Phosphate | cytosol | 6.3.5.5 | k141_1_36 or k141_1_43 or k141_1_44 or (k141_1_43 and k141_1_44) | -
HPROb: L hydroxyproline reductase  NADP | L 1 Pyrroline 3 hydroxy 5 carboxylate + 2 H+ + NADPH <-> Trans 4 Hydroxy L proline + NADP+ | cytosol | 1.5.1.12, 1.5.1.2 | - | -
PHCD: L-1-pyrroline-3-hydroxy-5-carboxylate dehydrogenase | L 1 Pyrroline 3 hydroxy 5 carboxylate + 2 H2O + NAD+ -> L erythro 4 Hydroxyglutamate + H+ + NADH | cytosol | 1.2.1.88, 1.5.1.12 | - | -
EHGLAT: L erythro 4 Hydroxyglutamate2 oxoglutarate aminotransferase | 2-Oxoglutarate + L erythro 4 Hydroxyglutamate -> 4 Hydroxy 2 oxoglutarate + L-Glutamate | cytosol | 2.6.1.23 | k141_1_157 or k141_45_24 | -

Genes: k141_61_172, k141_61_174, k141_49_138, k141_62_142, k141_1_181, k141_61_144, k141_65_44, k141_55_70, k141_59_41, k141_61_176, k141_61_143, k141_1_36, k141_1_43, k141_1_44, k141_1_157, k141_45_24, k141_9_63, k141_9_64, k141_61_173, k141_61_152, k141_55_167